Pathway: Oxidative phosphorylation - Burkholderia multivorans ATCC 17616 (JGI)
KEGG pathway bmu00190
Organism: Burkholderia multivorans ATCC 17616 (JGI) (Prokaryotes > Bacteria > Betaproteobacteria > Burkholderia)
Genes are placed on KEGG's reference pathway by orthology. The organism may not use every step.
Class: Metabolism > Energy metabolism

[Reactions]
Succinate + Quinone => Fumarate + Hydroquinone. Quinone + Succinate <=> Hydroquinone + Fumarate (R02164, EC 1.3.5.1). Catalysed by succinate dehydrogenase flavoprotein subunit: Bmul_4646, Bmul_5838; succinate dehydrogenase iron-sulfur subunit: Bmul_5498, Bmul_5773, Bmul_5837, Bmul_4645; succinate dehydrogenase cytochrome b subunit: Bmul_5840, Bmul_4648; succinate dehydrogenase membrane anchor subunit: Bmul_4647, Bmul_5839.
Ubiquinone + NADH + H+ => Ubiquinol + NAD+. Ubiquinone + NADH + H+ + 4 H+ <=> Ubiquinol + NAD+ + 4 H+ (R11945, EC 7.1.1.2). Catalysed by NADH-quinone oxidoreductase subunit A: Bmul_1028; NADH-quinone oxidoreductase subunit B: Bmul_1029; NADH-quinone oxidoreductase subunit C: Bmul_1030; NADH-quinone oxidoreductase subunit D: Bmul_1031; NADH-quinone oxidoreductase subunit E: Bmul_1032; NADH-quinone oxidoreductase subunit F: Bmul_1033; NADH-quinone oxidoreductase subunit G: Bmul_1034; NADH-quinone oxidoreductase subunit H: Bmul_1035; NADH-quinone oxidoreductase subunit I: Bmul_1036; NADH-quinone oxidoreductase subunit J: Bmul_1037; NADH-quinone oxidoreductase subunit K: Bmul_1038; NADH-quinone oxidoreductase subunit L: Bmul_1039; NADH-quinone oxidoreductase subunit M: Bmul_1040, Bmul_1208; NADH-quinone oxidoreductase subunit N: Bmul_1041.

[Other genes on the map]
Bmul_4826: FAD-dependent pyridine nucleotide-disulphide oxidoreductase [K03885; EC 1.6.5.9]
Bmul_3925: FAD-dependent pyridine nucleotide-disulphide oxidoreductase [K03885; EC 1.6.5.9]
Bmul_5248: FAD-dependent pyridine nucleotide-disulphide oxidoreductase [K03885; EC 1.6.5.9]
Bmul_0344: ubiquinol-cytochrome c reductase, iron-sulfur subunit [K00411; EC 7.1.1.8]
Bmul_0345: Cytochrome b/b6 domain [K00412]
Bmul_0346: cytochrome c1 [K00413]
Bmul_0466: protoheme IX farnesyltransferase [K02257; EC 2.5.1.141]
Bmul_1212: cytochrome o ubiquinol oxidase subunit IV [K02300]
Bmul_0461: cytochrome c oxidase subunit III [K02276; EC 7.1.1.9]
Bmul_0457: cytochrome c oxidase, subunit I [K02274; EC 7.1.1.9]
Bmul_5761: cytochrome c oxidase subunit I [K02274; EC 7.1.1.9]
Bmul_5501: cytochrome c oxidase, subunit I [K15408; EC 7.1.1.9]
Bmul_0456: cytochrome c oxidase, subunit II [K02275; EC 7.1.1.9]
Bmul_5762: cytochrome c oxidase subunit II [K02275; EC 7.1.1.9]
Bmul_5502: cytochrome c oxidase, subunit II [K02275; EC 7.1.1.9]
Bmul_0459: cytochrome c oxidase assembly protein CtaG/Cox11 [K02258]
Bmul_0465: cytochrome oxidase assembly [K02259; EC 1.17.99.9]
Bmul_1211: cytochrome o ubiquinol oxidase, subunit III [K02299]
Bmul_1210: cytochrome o ubiquinol oxidase, subunit I [K02298; EC 7.1.1.3]
Bmul_1209: ubiquinol oxidase, subunit II [K02297; EC 7.1.1.3]
Bmul_0484: cytochrome bd ubiquinol oxidase subunit I [K00425; EC 7.1.1.7]
Bmul_3307: cytochrome bd ubiquinol oxidase subunit I [K00425; EC 7.1.1.7]
Bmul_5400: cytochrome bd ubiquinol oxidase subunit I [K00425; EC 7.1.1.7]
Bmul_5511: cytochrome bd ubiquinol oxidase subunit I [K00425; EC 7.1.1.7]
Bmul_5815: cytochrome bd ubiquinol oxidase subunit I [K00425; EC 7.1.1.7]
Bmul_0483: cytochrome d ubiquinol oxidase, subunit II [K00426; EC 7.1.1.7]
Bmul_3306: cytochrome d ubiquinol oxidase, subunit II [K00426; EC 7.1.1.7]
Bmul_5401: cytochrome d ubiquinol oxidase, subunit II [K00426; EC 7.1.1.7]
Bmul_5512: cytochrome d ubiquinol oxidase, subunit II [K00426; EC 7.1.1.7]
Bmul_5816: cytochrome d ubiquinol oxidase, subunit II [K00426; EC 7.1.1.7]
Bmul_1538: cyd operon protein YbgT [K00424; EC 7.1.1.7]
Bmul_0200: cytochrome c class I [K08738]
Bmul_0831: cytochrome c class I [K08738]
Bmul_5907: cytochrome c, class I [K08738]
Bmul_0104: ATP synthase F1, alpha subunit [K02111; EC 7.1.2.2, 7.2.2.1]
Bmul_0106: ATP synthase F1, beta subunit [K02112; EC 7.1.2.2, 7.2.2.1]
Bmul_0105: ATP synthase F1, gamma subunit [K02115]
Bmul_0103: ATP synthase F1, delta subunit [K02113]
Bmul_0107: ATP synthase F1, epsilon subunit [K02114]
Bmul_0100: ATP synthase F0, A subunit [K02108]
Bmul_0102: ATP synthase F0, B subunit [K02109]
Bmul_0101: ATP synthase F0, C subunit [K02110]
Bmul_0875: Inorganic diphosphatase [K01507; EC 3.6.1.1]
Bmul_2013: Polyphosphate kinase [K00937; EC 2.7.4.1]
Bmul_4413: protein of unknown function DUF344 [K22468; EC 2.7.4.34]

[Modules complete in this genome]
Cytochrome bd ubiquinol oxidase (M00153)
NADH:quinone oxidoreductase, prokaryotes (M00144)
Succinate dehydrogenase, prokaryotes (M00149)
Cytochrome bc1 complex respiratory unit (M00151)
Cytochrome c oxidase, prokaryotes (M00155)
Cytochrome o ubiquinol oxidase (M00417)
F-type ATPase, prokaryotes and chloroplasts (M00157)
